One subsystem of IAI1 (PaulineGHG/aucomana), a genome-scale metabolic model of an organism or community that the file does not name: 3 reactions and 3 genes.

1. GTP cyclohydrolase II
   3 H2O + GTP -> 2 H+ + diphosphate + 2,5-diamino-6-(5-phospho-D-ribosylamino)pyrimidin-4(3H)-one + formate  (cytosol)
   Genes: (ECIAI1_3189) or (ECIAI1_1300)

2. fused diaminohydroxyphosphoribosylaminopyrimidine deaminase; 5-amino-6-(5-phosphoribosylamino) uracil reductase
   H+ + H2O + 2,5-diamino-6-(5-phospho-D-ribosylamino)pyrimidin-4(3H)-one -> 5-amino-6-(5-phospho-D-ribosylamino)uracil + ammonium  (cytosol)
   Genes: ECIAI1_0414

3. fused diaminohydroxyphosphoribosylaminopyrimidine deaminase; 5-amino-6-(5-phosphoribosylamino) uracil reductase
   5-amino-6-(5-phospho-D-ribosylamino)uracil + NADPH + H+ -> 5-amino-6-(5-phospho-D-ribitylamino)uracil + NADP+  (cytosol)
   Genes: ECIAI1_0414

Subsystem: toxoflavin biosynthesis